One subsystem of Path2Models BMID000000142037, a genome-scale metabolic model of Clostridium botulinum (strain ATCC 19397 / Type A): 2 reactions and 5 genes.
The model assigns no subsystems; reactions are grouped by the KEGG pathway of their KEGG reaction, so a group may be only a fragment of its pathway. Arrows are two-way because the pipeline did not curate directions.

1. acetaldehyde:NAD+ oxidoreductase (CoA-acetylating), EC 1.2.1.10
   H(+) + NADH(2-) + acetyl-CoA(4-) ⇌ CoA + acetaldehyde + NAD(+)  (intracellular)
   Genes: CLB_0388 or CLB_2045 or MetaCyc_GH1E_1121_MONOMER or MetaCyc_GH1E_2033_MONOMER or MetaCyc_GH1E_2022_MONOMER
   KEGG R00228

2. 4-Oxalocrotonate carboxy-lyase, EC 4.1.1.77
   H(+) + (3E)-2-oxohex-3-enedioate ⇌ CO(2) + 2-Hydroxy-2,4-pentadienoate  (intracellular)
   KEGG R02602

Genes: CLB_0388, CLB_2045, MetaCyc_GH1E_1121_MONOMER, MetaCyc_GH1E_2033_MONOMER, MetaCyc_GH1E_2022_MONOMER

Subsystem: Dioxin degradation